One subsystem of myb71 (jotech/gapseq), a genome-scale metabolic model of an organism or community that the file does not name: 3 reactions and 14 genes.

1. L-erythro-4-Hydroxyglutamate:NAD+ oxidoreductase, EC 1.2.1.88
   2 H+ + NADH + 4-Hydroxy-L-glutamate ⇌ H2O + NAD + L-4-Hydroxyglutamatesemialdehyde  (cytosol)
   Genes: MYb71_1_2136 or MYb71_1_948 or MYb71_2_1016 or MYb71_2_1409 or MYb71_2_2113 or MYb71_2_451 or MYb71_2_757 or MYb71_2_95 or MYb71_2_951

2. proline oxidase, EC 1.5.5.2
   L-Proline + Ubiquinone-8 → H+ + 1-Pyrroline-5-carboxylate + Ubiquinol-8  (cytosol)
   Genes: MYb71_2_951

3. ubiquinol oxidase (H+-transporting), EC 7.1.1.3
   5 H+ [cytosol] + O2 [cytosol] + 2 Ubiquinol-8 [cytosol] → 2 H2O [cytosol] + 5 H+ [extracellular space] + 2 Ubiquinone-8 [cytosol]
   Genes: (MYb71_1_44 or MYb71_1_519 or MYb71_2_1338 or MYb71_3_34) and MYb71_2_1337

Genes: MYb71_1_2136, MYb71_1_948, MYb71_2_1016, MYb71_2_1409, MYb71_2_2113, MYb71_2_451, MYb71_2_757, MYb71_2_95, MYb71_2_951, MYb71_1_44, MYb71_1_519, MYb71_2_1338, MYb71_3_34, MYb71_2_1337

Subsystem: proline to cytochrome bo oxidase electron transfer